Taurine and hypotaurine metabolism in Francisella tularensis subsp. tularensis
Subsystem of 119856.8 (emmamglass/Bacterial_Pathogens_GENRE_Database), a genome-scale metabolic model of Francisella tularensis subsp. tularensis. It holds 4 reactions and 5 genes.
The model file names no subsystems; reactions are grouped by the subsystem or pathway that their identifiers have in BiGG, VMH, KEGG or MetaCyc, so a group may be only a fragment of its pathway.
The model names genes by KEGG entries, such as achr:C2U31_11105. These are probably homologs, not this organism's own genes.

reaction | equation | compartment | EC | gene rule | PMID
Acetate Kinase (Ec:2.7.2.1) | Acetate + ATP <=> Acetylphosphate + ADP | cytosol | 2.7.2.1, 2.7.2.15 | achr:C2U31_11105 or ftd:AS84_589 | -
3-Sulfino-L-alanine carboxy-lyase | 3-Sulfinoalanine + H+ => Hypotaurine + CO2 | cytosol | 4.1.1.15, 4.1.1.29 | ftn:FTN_1701 | -
3-Sulfo-L-Alanine Carboxy-Lyase (Taurine-Forming) | L-Cysteate + H+ => Taurine + CO2 | cytosol | 4.1.1.-, 4.1.1.15, 4.1.1.29 | ftn:FTN_1701 | -
(5-L-Glutamyl)-Peptide:Taurine 5-Glutamyltransferase | (5-L-Glutamyl)-peptide + Taurine <=> 5-Glutamyl-taurine + Peptide | cytosol | 2.3.2.2 | fty:CH70_773 or ftr:NE061598_06840 | -

Genes: achr:C2U31_11105, ftd:AS84_589, ftn:FTN_1701, fty:CH70_773, ftr:NE061598_06840